One subsystem of Salmonella_FBA (paus-5/FBA_with_cobra), a genome-scale metabolic model of Salmonella enterica subsp. enterica serovar Typhimurium str. LT2: 8 reactions and 9 genes.
The model file names no subsystems; reactions are grouped by the subsystem or pathway that their identifiers have in BiGG, VMH, KEGG or MetaCyc, so a group may be only a fragment of its pathway.

- Isocitrate -> Glyoxylate + Succinate in the cytoplasm. Isocitrate lyase (EC 4.1.3.1), encoded by aceA [STM4184].
- Acetyl-CoA + Glyoxylate + H2O -> Coenzyme-A + H + malate in the cytoplasm. malate synthase (EC 2.3.3.9), encoded by aceB [STM4183].
- malate + NAD -> CO2 + NADH + Pyruvate in the cytoplasm. malic enzyme NAD (EC 1.1.1.38, 1.1.1.39), encoded by sfcA [STM1566].
- malate + NADP -> CO2 + NADPH + Pyruvate in the cytoplasm. malic enzyme NADP (EC 1.1.1.40), encoded by maeB [STM2472].
- H2O + Diphosphate -> H + 2 D-ribose-5-phosphate in the cytoplasm. inorganic diphosphatase (EC 3.6.1.1), encoded by ppa [STM4414] or ppx [STM2502] or surE [STM2927].
- H2O + Inorganic-triphosphate -> H + D-ribose-5-phosphate + Diphosphate in the cytoplasm. inorganic triphosphatase (EC 3.6.1.25), encoded by surE [STM2927] or ppx [STM2502].
- CO2 + H2O + Phosphoenolpyruvate -> H + Oxaloacetate + D-ribose-5-phosphate in the cytoplasm. phosphoenolpyruvate carboxylase (EC 4.1.1.31), encoded by ppc [STM4119].
- ATP + Oxaloacetate -> ADP + CO2 + Phosphoenolpyruvate in the cytoplasm. phosphoenolpyruvate carboxykinase (EC 4.1.1.49), encoded by pckA [STM3500].

Subsystem: Anaplerotic Reactions